Nostoc-punctiforme (paromita98/RECONSTRUCTION-OF-GENOME-SCALE-METABOLIC-MODEL): F420-3-BIOSYN-ARCHAEA
Organism: Nostoc punctiforme
3 reactions and 2 genes.

1. 4-hydroxyphenylpyruvate:5-amino-6-(D-ribitylamino)uracil 4-hydroxybenzyltransferase (rxn16233_c0), EC 2.5.1.147, 2.5.1.77, 4.3.1.32
   H2O + 4--1-D-Ribitylamino-5-aminouracil + 2 S-Adenosyl-L-methionine + p-hydroxyphenylpyruvate → 2 H+ + NH3 + 2 L-Methionine + Oxalate + 2 5'-Deoxyadenosine + 7,8-didemethyl-8-hydroxy-5-deazariboflavin  (cytosol)
   Genes: NC_010628_1_5945700_5946605 or NC_010628_1_7679815_7678706

2. rxn42355_c0, EC 2.5.1.147, 2.5.1.77, 4.3.1.32
   4--1-D-Ribitylamino-5-aminouracil + S-Adenosyl-L-methionine + L-Tyrosine → 2 H+ + L-Methionine + 5'-Deoxyadenosine + Iminoglycine + 1-({5-amino-5-[(4-hydroxyphenyl)methyl]-2,6-dioxo-1,2,5,6-tetrahydropyrimidin-4-yl}amino)-1-deoxy-D-ribitol  (cytosol)
   Genes: NC_010628_1_5945700_5946605 or NC_010628_1_7679815_7678706

3. rxn43368_c0, EC 2.5.1.147, 2.5.1.77, 4.3.1.32
   S-Adenosyl-L-methionine + 1-({5-amino-5-[(4-hydroxyphenyl)methyl]-2,6-dioxo-1,2,5,6-tetrahydropyrimidin-4-yl}amino)-1-deoxy-D-ribitol → NH3 + L-Methionine + 5'-Deoxyadenosine + 7,8-didemethyl-8-hydroxy-5-deazariboflavin  (cytosol)
   Genes: NC_010628_1_5945700_5946605 or NC_010628_1_7679815_7678706

Genes: NC_010628_1_5945700_5946605, NC_010628_1_7679815_7678706